Transport, periplasmatic in Salmonella enterica subsp enterica serovar Gallinarum str 9 (part 1 of 2)
Subsystem of AGORA2 Salmonella enterica subsp enterica serovar Gallinarum str 9, a genome-scale metabolic model of Salmonella enterica subsp enterica serovar Gallinarum str 9, version 2.01. It holds 427 reactions.

reaction | equation | compartment | EC | gene rule | PMID
(S)-propane-1,2-diol diffusion extracellular to periplasm | (S)-propane-1,2-diol [extracellular space] <=> (S)-propane-1,2-diol [periplasm] | several | - | - | -
S-Propane-1,2-diol facilitated transport, periplasmatic | (S)-propane-1,2-diol [periplasm] <=> (S)-propane-1,2-diol [cytosol] | several | - | - | -
1,5-Diaminopentane diffusion extracellular to periplasm | 1,5-Diaminopentane [extracellular space] <=> 1,5-Diaminopentane [periplasm] | several | - | - | -
Lysine/Cadaverine antiporter, periplasmatic | 1,5-Diaminopentane [cytosol] + proton [periplasm] + L-lysine [periplasm] <=> 1,5-Diaminopentane [periplasm] + proton [cytosol] + L-lysine [cytosol] | several | - | - | -
L-lysine reversible transport via proton symport, periplasmatic | proton [periplasm] + L-lysine [periplasm] <=> proton [cytosol] + L-lysine [cytosol] | several | - | - | -
L-lysine transport out via proton antiport (cytoplasm to extracellular), periplasmatic | proton [periplasm] + L-lysine [cytosol] => proton [cytosol] + L-lysine [periplasm] | several | - | - | -
L-lysine diffusion extracellular to periplasm | L-lysine [extracellular space] <=> L-lysine [periplasm] | several | - | - | -
1,5-Diaminopentane (cadaverine) export, periplasmatic | 1,5-Diaminopentane [cytosol] => 1,5-Diaminopentane [periplasm] | several | - | - | -
2-Dehydro-3-deoxy-D-gluconate diffusion extracellular to periplasm | 2-Dehydro-3-deoxy-D-gluconate [extracellular space] <=> 2-Dehydro-3-deoxy-D-gluconate [periplasm] | several | - | - | -
2-dehydro-3-deoxy-D-gluconate transport via proton symport, reversible, periplasmatic | 2-Dehydro-3-deoxy-D-gluconate [periplasm] + proton [periplasm] <=> 2-Dehydro-3-deoxy-D-gluconate [cytosol] + proton [cytosol] | several | - | - | -
2-Demethylmenaquinone 8 diffusion extracellular to periplasm | 2-Demethylmenaquinone 8 [extracellular space] <=> 2-Demethylmenaquinone 8 [periplasm] | several | - | - | -
2-Demethylmenaquinone 8 uptake via ABC transporter, periplasmatic | 2-Demethylmenaquinone 8 [periplasm] + ATP [cytosol] + Water [cytosol] => 2-Demethylmenaquinone 8 [cytosol] + ADP [cytosol] + proton [cytosol] + hydrogenphosphate [cytosol] | several | - | - | -
(3,4-dihydroxyphenyl)acetate diffusion extracellular to periplasm | (3,4-dihydroxyphenyl)acetate [extracellular space] <=> (3,4-dihydroxyphenyl)acetate [periplasm] | several | - | - | -
(3,4-dihydroxyphenyl)acetate transport in via proton symport reversible, periplasmatic | (3,4-dihydroxyphenyl)acetate [periplasm] + proton [periplasm] <=> (3,4-dihydroxyphenyl)acetate [cytosol] + proton [cytosol] | several | - | - | -
L-dopa diffusion extracellular to periplasm | L-dopa [extracellular space] <=> L-dopa [periplasm] | several | - | - | -
L-Dopa/Dopamine antiport, periplasmatic | L-dopa [periplasm] + Dopamine [cytosol] <=> L-dopa [cytosol] + Dopamine [periplasm] | several | - | - | -
Dopamine diffusion extracellular to periplasm | Dopamine [extracellular space] <=> Dopamine [periplasm] | several | - | - | -
3-Hydroxyphenylacetate diffusion extracellular to periplasm | 3-Hydroxyphenylacetate [extracellular space] <=> 3-Hydroxyphenylacetate [periplasm] | several | - | - | -
3-Hydroxyphenylacetate transport in via proton symport reversible, periplasmatic | 3-Hydroxyphenylacetate [periplasm] + proton [periplasm] <=> 3-Hydroxyphenylacetate [cytosol] + proton [cytosol] | several | - | - | -
4-Aminobutanoate diffusion extracellular to periplasm | 4-Aminobutanoate [extracellular space] <=> 4-Aminobutanoate [periplasm] | several | - | - | -
Transport of 4-Aminobutyrate  via Proton Symport, Reversible, periplasmatic | 4-Aminobutanoate [periplasm] + proton [periplasm] <=> 4-Aminobutanoate [cytosol] + proton [cytosol] | several | - | - | -
5-aminosalicylic acid (Mesalamine) diffusion extracellular to periplasm | 5-Aminosalicylic Acid (Mesalamine) [extracellular space] <=> 5-Aminosalicylic Acid (Mesalamine) [periplasm] | several | - | - | -
5-aminosalicylic acid permease, periplasmatic | 5-Aminosalicylic Acid (Mesalamine) [periplasm] <=> 5-Aminosalicylic Acid (Mesalamine) [cytosol] | several | - | - | -
5-Fluorouracil diffusion extracellular to periplasm | 5-Fluorouracil [extracellular space] <=> 5-Fluorouracil [periplasm] | several | - | - | -
5-Fluorouracil transport via Faciliated Diffusion, periplasmatic | 5-Fluorouracil [periplasm] <=> 5-Fluorouracil [cytosol] | several | - | - | -
7-Aminoclonazepam diffusion extracellular to periplasm | 7-Aminoclonazepam [extracellular space] <=> 7-Aminoclonazepam [periplasm] | several | - | - | -
N-Acetyl-5-Aminosalicylic Acid permease, periplasmatic | N-Acetyl-5-Aminosalicylic Acid [cytosol] <=> N-Acetyl-5-Aminosalicylic Acid [periplasm] | several | - | - | -
N-Acetyl-5-Aminosalicylic Acid diffusion extracellular to periplasm | N-Acetyl-5-Aminosalicylic Acid [extracellular space] <=> N-Acetyl-5-Aminosalicylic Acid [periplasm] | several | - | - | -
acetaldehyde diffusion extracellular to periplasm | Acetaldehyde [extracellular space] <=> Acetaldehyde [periplasm] | several | - | - | -
Acetaldehyde Reversible Transport, periplasmatic | Acetaldehyde [periplasm] <=> Acetaldehyde [cytosol] | several | - | - | -
N-acetyl-D-glucosamine diffusion extracellular to periplasm | N-acetyl-D-glucosamine [extracellular space] <=> N-acetyl-D-glucosamine [periplasm] | several | - | - | -
N-acetylglucosamine transport via proton symport irreversible, periplasmatic | N-acetyl-D-glucosamine [periplasm] + proton [periplasm] => N-acetyl-D-glucosamine [cytosol] + proton [cytosol] | several | - | - | -
N-Acetyl-D-glucosamine transport via PEP:Pyr PTS, periplasmatic | N-acetyl-D-glucosamine [periplasm] + Phosphoenolpyruvate [cytosol] => N-acetyl-D-glucosamine 6-phosphate(2-) [cytosol] + Pyruvate [cytosol] | several | - | - | -
Transport of Pyruvate Reversible via Proton Symport, periplasmatic | proton [periplasm] + Pyruvate [periplasm] <=> proton [cytosol] + Pyruvate [cytosol] | several | - | - | -
N-Acetylisoniazid permease, periplasmatic | N-Acetylisoniazid [cytosol] <=> N-Acetylisoniazid [periplasm] | several | - | - | -
N-Acetylisoniazid diffusion extracellular to periplasm | N-Acetylisoniazid [extracellular space] <=> N-Acetylisoniazid [periplasm] | several | - | - | -
N-acetylneuraminate diffusion extracellular to periplasm | N-acetylneuraminate [extracellular space] <=> N-acetylneuraminate [periplasm] | several | - | - | -
N-acetylneuraminic acid uptake via ABC transporter, periplasmatic | N-acetylneuraminate [periplasm] + ATP [cytosol] + Water [cytosol] => N-acetylneuraminate [cytosol] + ADP [cytosol] + proton [cytosol] + hydrogenphosphate [cytosol] | several | - | - | -
acetate diffusion extracellular to periplasm | Acetate [extracellular space] <=> Acetate [periplasm] | several | - | - | -
acetate transporter, periplasmatic | Acetate [periplasm] <=> Acetate [cytosol] | several | - | - | -
Adenine diffusion extracellular to periplasm | Adenine [extracellular space] <=> Adenine [periplasm] | several | - | - | -
Adenosine diffusion extracellular to periplasm | Adenosine [extracellular space] <=> Adenosine [periplasm] | several | - | - | -
Adenosine Transport Cnt3, periplasmatic | Adenosine [periplasm] + proton [periplasm] <=> Adenosine [cytosol] + proton [cytosol] | several | - | - | -
Adenosylcobalamin diffusion extracellular to periplasm | Adenosylcobalamin [extracellular space] <=> Adenosylcobalamin [periplasm] | several | - | - | -
Adenosylcobalamin transport via ABC system, periplasmatic | Adenosylcobalamin [periplasm] + ATP [cytosol] + Water [cytosol] => Adenosylcobalamin [cytosol] + ADP [cytosol] + proton [cytosol] + hydrogenphosphate [cytosol] | several | - | - | -
Release of B12 by SIMPle Diffusion, periplasmatic | Adenosylcobalamin [cytosol] => Adenosylcobalamin [periplasm] | several | - | - | -
2-Oxoglutarate diffusion extracellular to periplasm | 2-Oxoglutarate [extracellular space] <=> 2-Oxoglutarate [periplasm] | several | - | - | -
2-oxoglutarate reversible transport via symport, periplasmatic | 2-Oxoglutarate [periplasm] + proton [periplasm] <=> 2-Oxoglutarate [cytosol] + proton [cytosol] | several | - | - | -
L-alanyl-L-aspartate diffusion extracellular to periplasm | L-alanyl-L-aspartate [extracellular space] <=> L-alanyl-L-aspartate [periplasm] | several | - | - | -
L-alanyl-L-aspartate transport via ABC system, periplasmatic | L-alanyl-L-aspartate [periplasm] + ATP [cytosol] + Water [cytosol] => ADP [cytosol] + L-alanyl-L-aspartate [cytosol] + proton [cytosol] + hydrogenphosphate [cytosol] | several | - | - | -
L-alanyl-L-glutamine diffusion extracellular to periplasm | L-alanyl-L-glutamine [extracellular space] <=> L-alanyl-L-glutamine [periplasm] | several | - | - | -
L-alanyl-L-glutamine transport via ABC system, periplasmatic | L-alanyl-L-glutamine [periplasm] + ATP [cytosol] + Water [cytosol] => ADP [cytosol] + L-alanyl-L-glutamine [cytosol] + proton [cytosol] + hydrogenphosphate [cytosol] | several | - | - | -
L-alanyl-L-glutamate diffusion extracellular to periplasm | L-alanyl-L-glutamate [extracellular space] <=> L-alanyl-L-glutamate [periplasm] | several | - | - | -
L-alanyl-L-glutamate transport via ABC system, periplasmatic | L-alanyl-L-glutamate [periplasm] + ATP [cytosol] + Water [cytosol] => ADP [cytosol] + L-alanyl-L-glutamate [cytosol] + proton [cytosol] + hydrogenphosphate [cytosol] | several | - | - | -
L-alanylglycine diffusion extracellular to periplasm | L-alanylglycine [extracellular space] <=> L-alanylglycine [periplasm] | several | - | - | -
L-alanylglycine transport via ABC system, periplasmatic | L-alanylglycine [periplasm] + ATP [cytosol] + Water [cytosol] => ADP [cytosol] + L-alanylglycine [cytosol] + proton [cytosol] + hydrogenphosphate [cytosol] | several | - | - | -
L-alanyl-L-histidine diffusion extracellular to periplasm | L-alanyl-L-histidine [extracellular space] <=> L-alanyl-L-histidine [periplasm] | several | - | - | -
L-alanyl-L-histidine transport via ABC system, periplasmatic | L-alanyl-L-histidine [periplasm] + ATP [cytosol] + Water [cytosol] => ADP [cytosol] + L-alanyl-L-histidine [cytosol] + proton [cytosol] + hydrogenphosphate [cytosol] | several | - | - | -
L-alanyl-L-leucine diffusion extracellular to periplasm | L-alanyl-L-leucine [extracellular space] <=> L-alanyl-L-leucine [periplasm] | several | - | - | -
L-alanyl-L-leucine transport via ABC system, periplasmatic | L-alanyl-L-leucine [periplasm] + ATP [cytosol] + Water [cytosol] => ADP [cytosol] + L-alanyl-L-leucine [cytosol] + proton [cytosol] + hydrogenphosphate [cytosol] | several | - | - | -
L-alanyl-L-threonine diffusion extracellular to periplasm | L-alanyl-L-threonine [extracellular space] <=> L-alanyl-L-threonine [periplasm] | several | - | - | -
L-alanyl-L-threonine transport via ABC system, periplasmatic | L-alanyl-L-threonine [periplasm] + ATP [cytosol] + Water [cytosol] => ADP [cytosol] + L-alanyl-L-threonine [cytosol] + proton [cytosol] + hydrogenphosphate [cytosol] | several | - | - | -
D-alanine diffusion extracellular to periplasm | D-alanine [extracellular space] <=> D-alanine [periplasm] | several | - | - | -
D-Alanine Transport via Proton Symport, periplasmatic | D-alanine [periplasm] + proton [periplasm] <=> D-alanine [cytosol] + proton [cytosol] | several | - | - | -
L-alanine diffusion extracellular to periplasm | L-alanine [extracellular space] <=> L-alanine [periplasm] | several | - | - | -
Transport of Alanine via Pat4, periplasmatic | L-alanine [periplasm] <=> L-alanine [cytosol] | several | - | - | -
L-alanine transport in via proton symport, periplasmatic | L-alanine [periplasm] + proton [periplasm] => L-alanine [cytosol] + proton [cytosol] | several | - | - | -
Allantoin diffusion extracellular to periplasm | Allantoin [extracellular space] <=> Allantoin [periplasm] | several | - | - | -
Allatoin transport in via proton symport, periplasmatic | Allantoin [periplasm] + proton [periplasm] <=> Allantoin [cytosol] + proton [cytosol] | several | - | - | -
7-Amino Nitrozepam diffusion extracellular to periplasm | 7-Amino Nitrozepam [extracellular space] <=> 7-Amino Nitrozepam [periplasm] | several | - | - | -
L-arabinose diffusion extracellular to periplasm | L-arabinose [extracellular space] <=> L-arabinose [periplasm] | several | - | - | -
L-arabinose transport via ABC system, periplasmatic | L-arabinose [periplasm] + ATP [cytosol] + Water [cytosol] => ADP [cytosol] + L-arabinose [cytosol] + proton [cytosol] + hydrogenphosphate [cytosol] | several | 3.6.3.17 | - | -
Arbutin diffusion extracellular to periplasm | Arbutin [extracellular space] <=> Arbutin [periplasm] | several | - | - | -
arbutin transport via PEP:Pyr PTS, periplasmatic | Arbutin [periplasm] + Phosphoenolpyruvate [cytosol] => Arbutin 6-phosphate [cytosol] + Pyruvate [cytosol] | several | - | - | -
L-arginine diffusion extracellular to periplasm | L-arginine [extracellular space] <=> L-arginine [periplasm] | several | - | - | -
Y+Lat2 Utilized Transport, periplasmatic | L-arginine [periplasm] + Ornithine [cytosol] <=> L-arginine [cytosol] + Ornithine [periplasm] | several | - | - | -
ornithine transport via ABC system, periplasmatic | ATP [cytosol] + Water [cytosol] + Ornithine [periplasm] => ADP [cytosol] + proton [cytosol] + Ornithine [cytosol] + hydrogenphosphate [cytosol] | several | 3.6.3.21 | - | -
orntithine reversible transport in via proton symport, periplasmatic | proton [periplasm] + Ornithine [periplasm] <=> proton [cytosol] + Ornithine [cytosol] | several | - | - | -
putrescine/ornithine antiporter, periplasmatic | Ornithine [cytosol] + Putrescine [periplasm] <=> Ornithine [periplasm] + Putrescine [cytosol] | several | - | - | -
Ornithine diffusion extracellular to periplasm | Ornithine [extracellular space] <=> Ornithine [periplasm] | several | - | - | -
L-aspartate diffusion extracellular to periplasm | L-aspartate [extracellular space] <=> L-aspartate [periplasm] | several | - | - | -
L-aspartate transport via ABC system, periplasmatic | L-aspartate [periplasm] + ATP [cytosol] + Water [cytosol] => ADP [cytosol] + L-aspartate [cytosol] + proton [cytosol] + hydrogenphosphate [cytosol] | several | 3.6.3.21 | - | -
Aspartate transport via proton symport (2 H) irreversible, periplasmatic | L-aspartate [periplasm] + 2 proton [periplasm] => L-aspartate [cytosol] + 2 proton [cytosol] | several | - | - | -
L-asparate transport via proton symport (3 H), periplasmatic | L-aspartate [periplasm] + 3 proton [periplasm] => L-aspartate [cytosol] + 3 proton [cytosol] | several | - | - | -
(R)-3-hydroxybutyrate diffusion extracellular to periplasm | (R)-3-hydroxybutyrate [extracellular space] <=> (R)-3-hydroxybutyrate [periplasm] | several | - | - | -
Transport of (R)-3-hydroxybutanoate [extraorganism-cytosol](passive), periplasmatic | (R)-3-hydroxybutyrate [periplasm] <=> (R)-3-hydroxybutyrate [cytosol] | several | - | - | -
Benzamide transport via proton symport, periplasm | Benzamide [periplasm] + proton [periplasm] <=> Benzamide [cytosol] + proton [cytosol] | several | - | - | -
beta-glucuronidase reaction product export Benzoate, periplasmatic | benzoate [cytosol] => benzoate [periplasm] | several | - | - | -
benzoate diffusion extracellular to periplasm | benzoate [extracellular space] <=> benzoate [periplasm] | several | - | - | -
calcium(2+) diffusion extracellular to periplasm | calcium(2+) [extracellular space] <=> calcium(2+) [periplasm] | several | 3.6.3.8 | - | -
Calcium transport via proton antiport, irreversible, periplasmatic | calcium(2+) [periplasm] + proton [cytosol] => calcium(2+) [cytosol] + proton [periplasm] | several | - | - | -
Cob(I)alamin diffusion extracellular to periplasm | Cob(I)alamin [extracellular space] <=> Cob(I)alamin [periplasm] | several | - | - | -
Cob(1)alamin transport via ABC system, periplasmatic | ATP [cytosol] + Cob(I)alamin [periplasm] + Water [cytosol] => ADP [cytosol] + Cob(I)alamin [cytosol] + proton [cytosol] + hydrogenphosphate [cytosol] | several | 3.6.3.33 | - | -
Cobalamin secretion, periplasmatic | Cob(I)alamin [cytosol] => Cob(I)alamin [periplasm] | several | - | - | -
Cob(II)alamin diffusion extracellular to periplasm | Cob(II)alamin [extracellular space] <=> Cob(II)alamin [periplasm] | several | - | - | -
Cob(II)alamin transport via ABC system, periplasmatic | ATP [cytosol] + Cob(II)alamin [periplasm] + Water [cytosol] => ADP [cytosol] + Cob(II)alamin [cytosol] + proton [cytosol] + hydrogenphosphate [cytosol] | several | - | - | -
cadmium transport out via ABC system, periplasmatic | ATP [cytosol] + Cadmium [cytosol] + Water [cytosol] => ADP [cytosol] + Cadmium [periplasm] + proton [cytosol] + hydrogenphosphate [cytosol] | several | - | - | -
Cadmium diffusion extracellular to periplasm | Cadmium [extracellular space] <=> Cadmium [periplasm] | several | - | - | -
L-cysteinylglycine diffusion extracellular to periplasm | L-cysteinylglycine [extracellular space] <=> L-cysteinylglycine [periplasm] | several | - | - | -
L-cysteinylglycine transport via ABC system, periplasmatic | ATP [cytosol] + L-cysteinylglycine [periplasm] + Water [cytosol] => ADP [cytosol] + L-cysteinylglycine [cytosol] + proton [cytosol] + hydrogenphosphate [cytosol] | several | - | - | -
Chloramphenicol diffusion extracellular to periplasm | Chloramphenicol [extracellular space] <=> Chloramphenicol [periplasm] | several | - | - | -
Citrate diffusion extracellular to periplasm | Citrate [extracellular space] <=> Citrate [periplasm] | several | - | - | -
citrate transport in via proton symport, periplasmatic | Citrate [periplasm] + proton [periplasm] => Citrate [cytosol] + proton [cytosol] | several | - | - | -
Citrate transport via succinate antiport, periplasmatic | Citrate [periplasm] + Succinate [cytosol] <=> Citrate [cytosol] + Succinate [periplasm] | several | - | - | -
succinate transport via proton symport (2 H), periplasmatic | 2 proton [periplasm] + Succinate [periplasm] => 2 proton [cytosol] + Succinate [cytosol] | several | - | - | -
Succinate transport via diffusion, periplasmatic | Succinate [cytosol] <=> Succinate [periplasm] | several | - | - | -
Succintate transport via proton symport (3 H), periplasmatic | 3 proton [periplasm] + Succinate [periplasm] => 3 proton [cytosol] + Succinate [cytosol] | several | - | - | -
Succinate diffusion extracellular to periplasm | Succinate [extracellular space] <=> Succinate [periplasm] | several | - | - | -
Chloride diffusion extracellular to periplasm | Chloride [extracellular space] <=> Chloride [periplasm] | several | - | - | -
Major Facilitator(MFS) TCDB:2.A.1.14.6, periplasmatic | Chloride [periplasm] <=> Chloride [cytosol] | several | - | - | -
carbon dioxide diffusion extracellular to periplasm | Carbon dioxide [extracellular space] <=> Carbon dioxide [periplasm] | several | - | - | -
CO2 Transporter via Diffusion, periplasmatic | Carbon dioxide [periplasm] <=> Carbon dioxide [cytosol] | several | - | - | -
Co2+ diffusion extracellular to periplasm | Co2+ [extracellular space] <=> Co2+ [periplasm] | several | - | - | -
cobalt transport in/out via permease (no H+), periplasmatic | Co2+ [cytosol] <=> Co2+ [periplasm] | several | - | - | -
L-Carnitine diffusion extracellular to periplasm | L-Carnitine [extracellular space] <=> L-Carnitine [periplasm] | several | - | - | -
Carnitine/butyrobetaine antiporter, periplasmatic | L-Carnitine [periplasm] + gamma-butyrobetaine [cytosol] <=> L-Carnitine [cytosol] + gamma-butyrobetaine [periplasm] | several | - | - | -
gamma-butyrobetaine diffusion extracellular to periplasm | gamma-butyrobetaine [extracellular space] <=> gamma-butyrobetaine [periplasm] | several | - | - | -
cytosine diffusion extracellular to periplasm | cytosine [extracellular space] <=> cytosine [periplasm] | several | - | - | -
cytosine transport in via proton symport, periplasmatic | cytosine [periplasm] + proton [periplasm] => cytosine [cytosol] + proton [cytosol] | several | - | - | -
crotonobetaine diffusion extracellular to periplasm | crotonobetaine [extracellular space] <=> crotonobetaine [periplasm] | several | - | - | -
Crotonobetaine transport, periplasmatic | crotonobetaine [cytosol] => crotonobetaine [periplasm] | several | - | - | -
Cu2+ diffusion extracellular to periplasm | Cu2+ [extracellular space] <=> Cu2+ [periplasm] | several | - | - | -
Copper transport via ABC system, periplasmatic | ATP [cytosol] + Cu2+ [periplasm] + Water [cytosol] => ADP [cytosol] + Cu2+ [cytosol] + proton [cytosol] + hydrogenphosphate [cytosol] | several | - | - | -
Copper export via ATPase, periplasmatic | ATP [cytosol] + Cu2+ [cytosol] + Water [cytosol] => ADP [cytosol] + Cu2+ [periplasm] + proton [cytosol] + hydrogenphosphate [cytosol] | several | - | - | -
L-cysteine diffusion extracellular to periplasm | L-cysteine [extracellular space] <=> L-cysteine [periplasm] | several | - | - | -
L-cysteine reversible transport via proton symport, periplasmatic | L-cysteine [periplasm] + proton [periplasm] <=> L-cysteine [cytosol] + proton [cytosol] | several | - | - | -
Cytidine diffusion extracellular to periplasm | Cytidine [extracellular space] <=> Cytidine [periplasm] | several | - | - | -
Cytidine Transport in via Proton Symport, Reversible, periplasmatic | Cytidine [periplasm] + proton [periplasm] <=> Cytidine [cytosol] + proton [cytosol] | several | - | - | -
Clonazepam diffusion extracellular to periplasm | Clonazepam [extracellular space] <=> Clonazepam [periplasm] | several | - | - | -
2-deoxyadenosine diffusion extracellular to periplasm | 2-deoxyadenosine [extracellular space] <=> 2-deoxyadenosine [periplasm] | several | - | - | -
deoxyadenosine transport in via proton symport reversible, periplasmatic | 2-deoxyadenosine [periplasm] + proton [periplasm] <=> 2-deoxyadenosine [cytosol] + proton [cytosol] | several | - | - | -
Deoxycytidine diffusion extracellular to periplasm | Deoxycytidine [extracellular space] <=> Deoxycytidine [periplasm] | several | - | - | -
deoxycytidine transport in via proton symport reversible, periplasmatic | Deoxycytidine [periplasm] + proton [periplasm] <=> Deoxycytidine [cytosol] + proton [cytosol] | several | - | - | -
Gemcitabine diffusion extracellular to periplasm | Gemcitabine [extracellular space] <=> Gemcitabine [periplasm] | several | - | - | -
Cytidine Deaminase (Gemcitabine), periplasmatic | Gemcitabine + Water + proton => 2,2-Difluorodeoxyuridine + Ammonium | periplasm | - | - | -
2,2-Difluorodeoxyuridine diffusion extracellular to periplasm | 2,2-Difluorodeoxyuridine [extracellular space] <=> 2,2-Difluorodeoxyuridine [periplasm] | several | - | - | -
Deoxyguanosine diffusion extracellular to periplasm | Deoxyguanosine [extracellular space] <=> Deoxyguanosine [periplasm] | several | - | - | -
deoxyguanosine transport in via proton symport, periplasmatic | Deoxyguanosine [periplasm] + proton [periplasm] => Deoxyguanosine [cytosol] + proton [cytosol] | several | - | - | -
Deoxyinosine diffusion extracellular to periplasm | Deoxyinosine [extracellular space] <=> Deoxyinosine [periplasm] | several | - | - | -
deoxyinosine transport in via proton symport, periplasmatic | Deoxyinosine [periplasm] + proton [periplasm] => Deoxyinosine [cytosol] + proton [cytosol] | several | - | - | -
Dimethyl sulfoxide diffusion extracellular to periplasm | Dimethyl sulfoxide [extracellular space] <=> Dimethyl sulfoxide [periplasm] | several | - | - | -
Dimethyl sulfide diffusion extracellular to periplasm | Dimethyl sulfide [extracellular space] <=> Dimethyl sulfide [periplasm] | several | - | - | -
2-deoxy-D-ribose diffusion extracellular to periplasm | 2-deoxy-D-ribose [extracellular space] <=> 2-deoxy-D-ribose [periplasm] | several | - | - | -
Deoxyribose transport via ABC system, periplasmatic | ATP [cytosol] + 2-deoxy-D-ribose [periplasm] + Water [cytosol] => ADP [cytosol] + 2-deoxy-D-ribose [cytosol] + proton [cytosol] + hydrogenphosphate [cytosol] | several | - | - | -
Deoxyuridine diffusion extracellular to periplasm | Deoxyuridine [extracellular space] <=> Deoxyuridine [periplasm] | several | - | - | -
deoxyuridine transport in via proton symport, periplasmatic | Deoxyuridine [periplasm] + proton [periplasm] => Deoxyuridine [cytosol] + proton [cytosol] | several | - | - | -
etha[c] diffusion extracellular to periplasm | Ethanolamine [extracellular space] <=> Ethanolamine [periplasm] | several | - | - | -
Ethanolamine transport in via proton symport, periplasmatic | Ethanolamine [periplasm] + proton [periplasm] => Ethanolamine [cytosol] + proton [cytosol] | several | - | - | -
ethanol diffusion extracellular to periplasm | Ethanol [extracellular space] <=> Ethanol [periplasm] | several | - | - | -
ethanol reversible transport via proton symport, periplasmatic | Ethanol [periplasm] + proton [periplasm] <=> Ethanol [cytosol] + proton [cytosol] | several | - | - | -
5-Fluorocytosine diffusion extracellular to periplasm | 5-Fluorocytosine [extracellular space] <=> 5-Fluorocytosine [periplasm] | several | - | - | -
5-fluorocytosine transport via Faciliated Diffusion, periplasmatic | 5-Fluorocytosine [periplasm] <=> 5-Fluorocytosine [cytosol] | several | - | - | -
Fe2+ diffusion extracellular to periplasm | Fe2+ [extracellular space] <=> Fe2+ [periplasm] | several | - | - | -
iron (II) transport via ABC system, periplasmatic | ATP [cytosol] + Fe2+ [periplasm] + Water [cytosol] => ADP [cytosol] + Fe2+ [cytosol] + proton [cytosol] + hydrogenphosphate [cytosol] | several | - | - | -
Fe3+ diffusion extracellular to periplasm | Fe3+ [extracellular space] <=> Fe3+ [periplasm] | several | - | - | -
iron (III) transport via ABC system, periplasmatic | ATP [cytosol] + Fe3+ [periplasm] + Water [cytosol] => ADP [cytosol] + Fe3+ [cytosol] + proton [cytosol] + hydrogenphosphate [cytosol] | several | 3.6.3.30 | - | -
Ferrichrome diffusion extracellular to periplasm | Ferrichrome [extracellular space] <=> Ferrichrome [periplasm] | several | - | - | -
Ferrichrome transport via ABC module, periplasmatic | ATP [cytosol] + Ferrichrome [periplasm] + Water [cytosol] => ADP [cytosol] + Ferrichrome [cytosol] + proton [cytosol] + hydrogenphosphate [cytosol] | several | 3.6.3.34 | - | -
Formate diffusion extracellular to periplasm | Formate [extracellular space] <=> Formate [periplasm] | several | - | - | -
formate transport in via proton symport, periplasmatic | Formate [periplasm] + proton [periplasm] <=> Formate [cytosol] + proton [cytosol] | several | - | - | -
D-Fructose diffusion extracellular to periplasm | D-Fructose [extracellular space] <=> D-Fructose [periplasm] | several | - | - | -
D-fructose transport via PEP:Pyr PTS, periplasmatic | D-Fructose [periplasm] + Phosphoenolpyruvate [cytosol] => D-Fructose 1-phosphate [cytosol] + Pyruvate [cytosol] | several | - | - | -
L-Fucose 1-phosphate diffusion extracellular to periplasm | L-Fucose 1-phosphate [extracellular space] <=> L-Fucose 1-phosphate [periplasm] | several | - | - | -
Fucose 1-phosphate transport via phosphate antiport, periplasmatic | L-Fucose 1-phosphate [periplasm] + 2 hydrogenphosphate [cytosol] <=> L-Fucose 1-phosphate [cytosol] + 2 hydrogenphosphate [periplasm] | several | - | - | -
L-fucose diffusion extracellular to periplasm | L-fucose [extracellular space] <=> L-fucose [periplasm] | several | - | - | -
L-fucose transport via proton symport (2 per proton), periplasmatic | 2 L-fucose [periplasm] + proton [periplasm] <=> 2 L-fucose [cytosol] + proton [cytosol] | several | - | - | -
Fumarate diffusion extracellular to periplasm | Fumarate [extracellular space] <=> Fumarate [periplasm] | several | - | - | -
Fumarate transport via proton symport (2 H), periplasmatic | Fumarate [periplasm] + 2 proton [periplasm] => Fumarate [cytosol] + 2 proton [cytosol] | several | - | - | -
fumarate reversible transport via symport, periplasmatic | Fumarate [periplasm] + proton [periplasm] <=> Fumarate [cytosol] + proton [cytosol] | several | - | - | -
D-Glucose 6-phosphate diffusion extracellular to periplasm | D-Glucose 6-phosphate [extracellular space] <=> D-Glucose 6-phosphate [periplasm] | several | - | - | -
Glucose-6-phosphate transport via phosphate antiport, periplasmatic | D-Glucose 6-phosphate [periplasm] + 2 hydrogenphosphate [cytosol] => D-Glucose 6-phosphate [cytosol] + 2 hydrogenphosphate [periplasm] | several | - | - | -
D-Galactonate diffusion extracellular to periplasm | D-Galactonate [extracellular space] <=> D-Galactonate [periplasm] | several | - | - | -
D-galactonate transport via proton symport, reversible, periplasmatic | D-Galactonate [periplasm] + proton [periplasm] <=> D-Galactonate [cytosol] + proton [cytosol] | several | - | - | -
D-Galactarate diffusion extracellular to periplasm | D-Galactarate [extracellular space] <=> D-Galactarate [periplasm] | several | - | - | -
galactarate transport in via proton symport, periplasmatic | D-Galactarate [periplasm] + proton [periplasm] <=> D-Galactarate [cytosol] + proton [cytosol] | several | - | - | -
galactitol diffusion extracellular to periplasm | galactitol [extracellular space] <=> galactitol [periplasm] | several | - | - | -
Galactitol transport via PEP:Pyr PTS, periplasmatic | galactitol [periplasm] + Phosphoenolpyruvate [cytosol] => Galactitol 1-phosphate [cytosol] + Pyruvate [cytosol] | several | - | - | -
galacturonate transport in via proton symport, periplasmatic | D-Galacturonate [cytosol] + proton [cytosol] <=> D-Galacturonate [periplasm] + proton [periplasm] | several | - | - | -
D-Galacturonate diffusion extracellular to periplasm | D-Galacturonate [extracellular space] <=> D-Galacturonate [periplasm] | several | - | - | -
D-Galactose diffusion extracellular to periplasm | D-Galactose [extracellular space] <=> D-Galactose [periplasm] | several | - | - | -
D-galactose transport via ABC system, periplasmatic | ATP [cytosol] + D-Galactose [periplasm] + Water [cytosol] => ADP [cytosol] + D-Galactose [cytosol] + proton [cytosol] + hydrogenphosphate [cytosol] | several | 3.6.3.17 | - | -
D-Galactose Transport via Proton Symport, periplasmatic | D-Galactose [periplasm] + 2 proton [periplasm] <=> D-Galactose [cytosol] + 2 proton [cytosol] | several | - | - | -
D-Glucosamine diffusion extracellular to periplasm | D-Glucosamine [extracellular space] <=> D-Glucosamine [periplasm] | several | - | - | -
D-glucosamine transport via PEP:Pyr PTS, periplasmatic | D-Glucosamine [periplasm] + Phosphoenolpyruvate [cytosol] => D-Glucosamine 6-phosphate [cytosol] + Pyruvate [cytosol] | several | - | - | -
glucosamine transport (proton symport), periplasmatic | D-Glucosamine [periplasm] + proton [periplasm] <=> D-Glucosamine [cytosol] + proton [cytosol] | several | - | - | -
gamma-butyrobetaine transport, periplasmatic | gamma-butyrobetaine [cytosol] => gamma-butyrobetaine [periplasm] | several | - | - | -
glycolaldehyde diffusion extracellular to periplasm | glycolaldehyde [extracellular space] <=> glycolaldehyde [periplasm] | several | - | - | -
Glycoaldehydye reversible transport, periplasmatic | glycolaldehyde [periplasm] <=> glycolaldehyde [cytosol] | several | - | - | -
D-gluconate diffusion extracellular to periplasm | D-gluconate [extracellular space] <=> D-gluconate [periplasm] | several | - | - | -
D-gluconate transport via proton symport, reversible, periplasmatic | D-gluconate [periplasm] + proton [periplasm] <=> D-gluconate [cytosol] + proton [cytosol] | several | - | - | -
D-glucarate(2-) diffusion extracellular to periplasm | D-glucarate(2-) [extracellular space] <=> D-glucarate(2-) [periplasm] | several | - | - | -
glucarate transport in via proton symport, periplasmatic | D-glucarate(2-) [periplasm] + proton [periplasm] <=> D-glucarate(2-) [cytosol] + proton [cytosol] | several | - | - | -
D-glucuronate diffusion extracellular to periplasm | D-glucuronate [extracellular space] <=> D-glucuronate [periplasm] | several | - | - | -
glucuronate transport in via proton symport, periplasmatic | D-glucuronate [periplasm] + proton [periplasm] <=> D-glucuronate [cytosol] + proton [cytosol] | several | - | - | -
D-glucose diffusion extracellular to periplasm | D-glucose [extracellular space] <=> D-glucose [periplasm] | several | - | - | -
D-glucose transport via ABC system, periplasmatic | ATP [cytosol] + D-glucose [periplasm] + Water [cytosol] => ADP [cytosol] + D-glucose [cytosol] + proton [cytosol] + hydrogenphosphate [cytosol] | several | 3.6.3.17 | - | -
D-glucose transport via PEP:Pyr PTS, periplasmatic | D-glucose [periplasm] + Phosphoenolpyruvate [cytosol] => D-Glucose 6-phosphate [cytosol] + Pyruvate [cytosol] | several | - | - | -
D-glucose transport in via proton symport, periplasmatic | D-glucose [periplasm] + proton [periplasm] => D-glucose [cytosol] + proton [cytosol] | several | - | - | -
L-glutamine diffusion extracellular to periplasm | L-glutamine [extracellular space] <=> L-glutamine [periplasm] | several | - | - | -
L-glutamine transport via ABC system, periplasmatic | ATP [cytosol] + L-glutamine [periplasm] + Water [cytosol] => ADP [cytosol] + L-glutamine [cytosol] + proton [cytosol] + hydrogenphosphate [cytosol] | several | 3.6.3.21 | - | -
L-glutamate diffusion extracellular to periplasm | L-glutamate [extracellular space] <=> L-glutamate [periplasm] | several | - | - | -
L-glutamate transport via ABC system, periplasmatic | ATP [cytosol] + L-glutamate [periplasm] + Water [cytosol] => ADP [cytosol] + L-glutamate [cytosol] + proton [cytosol] + hydrogenphosphate [cytosol] | several | 3.6.3.21 | - | -
L-glutamate transport via proton symport, reversible, periplasmatic | L-glutamate [periplasm] + proton [periplasm] <=> L-glutamate [cytosol] + proton [cytosol] | several | - | - | -
Major Facilitator (Mfs) Tcdb:2.A.18.6.3, periplasmatic | L-glutamate [periplasm] + Sodium [periplasm] => L-glutamate [cytosol] + Sodium [cytosol] | several | - | - | -
Glycyl-L-asparagine diffusion extracellular to periplasm | Glycyl-L-asparagine [extracellular space] <=> Glycyl-L-asparagine [periplasm] | several | - | - | -
Glycyl-L-asparagine transport via ABC system, periplasmatic | ATP [cytosol] + Glycyl-L-asparagine [periplasm] + Water [cytosol] => ADP [cytosol] + Glycyl-L-asparagine [cytosol] + proton [cytosol] + hydrogenphosphate [cytosol] | several | - | - | -
Glycyl-L-aspartate diffusion extracellular to periplasm | Glycyl-L-aspartate [extracellular space] <=> Glycyl-L-aspartate [periplasm] | several | - | - | -
Glycyl-L-aspartate transport via ABC system, periplasmatic | ATP [cytosol] + Glycyl-L-aspartate [periplasm] + Water [cytosol] => ADP [cytosol] + Glycyl-L-aspartate [cytosol] + proton [cytosol] + hydrogenphosphate [cytosol] | several | - | - | -
glycine betaine diffusion extracellular to periplasm | glycine betaine [extracellular space] <=> glycine betaine [periplasm] | several | - | - | -
Glycine betaine transport via ABC system, periplasmatic | ATP [cytosol] + glycine betaine [periplasm] + Water [cytosol] => ADP [cytosol] + glycine betaine [cytosol] + proton [cytosol] + hydrogenphosphate [cytosol] | several | - | - | -
Glycerol 3-phosphate diffusion extracellular to periplasm | Glycerol 3-phosphate [extracellular space] <=> Glycerol 3-phosphate [periplasm] | several | - | - | -